Cardiolipin Biosynthesis CL(i-13:0/i-18:0/i-16:0/a-15:0) (SMP0059031, PW059967)

Organism: Homo sapiens
Category: Disease

Summary:
Cardiolipin (CL) is an important component of the inner mitochondrial membrane where it constitutes about 20% of the total lipid composition. It is essential for the optimal function of numerous enzymes that are involved in mitochondrial energy metabolism. (Wikipedia) Cardiolipin biosynthesis occurs mainly in the mitochondria, but there also exists an alternative synthesis route for CDP-diacylglycerol that takes place in the endoplasmic reticulum. This second route may supplement this pathway. All membrane-localized enzymes are coloured dark green in the image. First, dihydroxyacetone phosphate (or glycerone phosphate) from glycolysis is used by the cytosolic enzyme glycerol-3-phosphate dehydrogenase [NAD(+)] to synthesize sn-glycerol 3-phosphate. Second, the mitochondrial outer membrane enzyme glycerol-3-phosphate acyltransferase esterifies an acyl-group to the sn-1 position of sn-glycerol 3-phosphate to form 1-acyl-sn-glycerol 3-phosphate (lysophosphatidic acid or LPA). Third, the enzyme 1-acyl-sn-glycerol-3-phosphate acyltransferase converts LPA into phosphatidic acid (PA or 1,2-diacyl-sn-glycerol 3-phosphate) by esterifying an acyl-group to the sn-2 position of the glycerol backbone. PA is then transferred to the inner mitochondrial membrane to continue cardiolipin synthesis. Fourth, magnesium-dependent phosphatidate cytidylyltransferase catalyzes the conversion of PA into CDP-diacylglycerol. Fifth, CDP-diacylglycerol--glycerol-3-phosphate 3-phosphatidyltransferase synthesizes phosphatidylglycerophosphate (PGP). Sixth, phosphatidylglycerophosphatase and protein-tyrosine phosphatase dephosphorylates PGP to form phosphatidylglycerol (PG). Last, cardiolipin synthase catalyzes the synthesis of cardiolipin by transferring a phosphatidyl group from a second CDP-diacylglycerol to PG. It requires a divalent metal cation cofactor. Newly synthesized cardiolipins undergo remodeling, a process carried out by the enzyme tafazzin. A mutated tafazzin gene disrupts this post-synthetic remodeling and causes Barth syndrome (BTHS), an X-linked human disease (PMID: 16973164). BTHS patients seem to lack acyl specificity and consequently, many potential cardiolipin species can exist (PMID: 16226238).

Proteins:
Phosphatidate cytidylyltransferase 2 (CDS2, O95674); Cardiolipin synthase (CRLS1, Q9UJA2); CDP-diacylglycerol--glycerol-3-phosphate 3-phosphatidyltransferase, mitochondrial (PGS1, Q32NB8); Glycerol-3-phosphate acyltransferase 1, mitochondrial (GPAM, Q9HCL2); Glycerol-3-phosphate dehydrogenase [NAD(+)], cytoplasmic (GPD1, P21695); Phosphatidylglycerophosphatase and protein-tyrosine phosphatase 1 (PTPMT1, Q8WUK0); 1-acyl-sn-glycerol-3-phosphate acyltransferase epsilon (AGPAT5, Q9NUQ2)

Metabolites:
CDP-DG(i-13:0/i-18:0); CDP-DG(i-16:0/a-15:0); CL(i-13:0/i-18:0/i-16:0/a-15:0); Coenzyme A; Cytidine monophosphate; Cytidine triphosphate; Dihydroxyacetone phosphate; Glycerol 3-phosphate; Hydrogen Ion; Isooctadecanoyl-CoA; Isotridecanoyl-CoA; LPA(i-13:0/0:0); NAD; NADH; PA(i-13:0/i-18:0); PG(i-13:0/i-18:0); PGP(i-13:0/i-18:0); Phosphate; Pyrophosphate; Water

Reactions:
1. NADH + Dihydroxyacetone phosphate + Hydrogen Ion => NAD + Glycerol 3-phosphate; catalysed by Glycerol-3-phosphate dehydrogenase [NAD(+)], cytoplasmic (GPD1)
2. Isotridecanoyl-CoA + Glycerol 3-phosphate => Coenzyme A + LPA(i-13:0/0:0); catalysed by Glycerol-3-phosphate acyltransferase 1, mitochondrial (GPAM)
3. LPA(i-13:0/0:0) + Isooctadecanoyl-CoA => Coenzyme A + PA(i-13:0/i-18:0); catalysed by 1-acyl-sn-glycerol-3-phosphate acyltransferase epsilon (AGPAT5)
4. Cytidine triphosphate + PA(i-13:0/i-18:0) => CDP-DG(i-13:0/i-18:0) + Pyrophosphate; catalysed by Phosphatidate cytidylyltransferase 2 (CDS2); EC 2.7.7.41
5. CDP-DG(i-13:0/i-18:0) + Glycerol 3-phosphate => Cytidine monophosphate + PGP(i-13:0/i-18:0); catalysed by CDP-diacylglycerol--glycerol-3-phosphate 3-phosphatidyltransferase, mitochondrial (PGS1); EC 2.7.8.5
6. PGP(i-13:0/i-18:0) + Water => PG(i-13:0/i-18:0) + Phosphate; catalysed by Phosphatidylglycerophosphatase and protein-tyrosine phosphatase 1 (PTPMT1)
7. PG(i-13:0/i-18:0) + CDP-DG(i-16:0/a-15:0) => Cytidine monophosphate + CL(i-13:0/i-18:0/i-16:0/a-15:0); catalysed by Cardiolipin synthase (CRLS1)

Linked pathways:
Glycolysis via Dihydroxyacetone phosphate

References:
PMID 16678169, PMID 21173190, PMID 22409430, PMID 18238778, PMID 16460752, PMID 24549054, PMID 7772607, PMID 14702039, PMID 17974005